Metabolic pathways - Capnocytophaga sp. oral taxon 323 (part 1 of 4)
KEGG pathway col01100
Organism: Capnocytophaga sp. oral taxon 323 (Prokaryotes > Bacteria > Bacteroidota > Capnocytophaga)
Projected from a reference pathway through KEGG orthologs, so not all of it need apply to this organism.
Class: Pathway map

[Fatty acid biosynthesis, elongation (module M00083, complete in this genome)]
1) Acetyl-[acyl-carrier protein] + Malonyl-[acyl-carrier protein] <=> Acetoacetyl-[acp]. Acetyl-[acyl-carrier protein] + Malonyl-[acyl-carrier protein] <=> Acetoacetyl-[acp] + CO2 + Acyl-carrier protein (R04355, EC 2.3.1.179, 2.3.1.41). Catalysed by 3-oxoacyl-[acyl-carrier-protein] synthase I: AM608_07165, AM608_07770; 3-oxoacyl-[acyl-carrier-protein] synthase II: AM608_07150, AM608_10245.
2) Acetoacetyl-[acp] <=> (3R)-3-Hydroxybutanoyl-[acyl-carrier protein]. (3R)-3-Hydroxybutanoyl-[acyl-carrier protein] + NADP+ <=> Acetoacetyl-[acp] + NADPH + H+ (R04533, EC 1.1.1.100). Catalysed by 3-oxoacyl-[acyl-carrier protein] reductase: AM608_08140, AM608_11150.
3) (3R)-3-Hydroxybutanoyl-[acyl-carrier protein] <=> But-2-enoyl-[acyl-carrier protein]. (3R)-3-Hydroxybutanoyl-[acyl-carrier protein] <=> But-2-enoyl-[acyl-carrier protein] + H2O (R04428, EC 4.2.1.59). Catalysed by 3-hydroxyacyl-[acyl-carrier-protein] dehydratase: AM608_01305, AM608_06010, AM608_06015; UDP-3-O-[3-hydroxymyristoyl] N-acetylglucosamine deacetylase / 3-hydroxyacyl-[acyl-carrier-protein] dehydratase: AM608_01260.
4) But-2-enoyl-[acyl-carrier protein] <=> Butyryl-[acp]. Butyryl-[acp] + NAD+ <=> But-2-enoyl-[acyl-carrier protein] + NADH + H+ (R04429, EC 1.3.1.9). Catalysed by enoyl-[acyl-carrier protein] reductase I: AM608_11105; enoyl-[acyl-carrier protein] reductase II: AM608_04070. Alternatively: Butyryl-[acp] + NADP+ <=> But-2-enoyl-[acyl-carrier protein] + NADPH + H+ (R04430, EC 1.3.1.10). Catalysed by enoyl-[acyl-carrier protein] reductase I: AM608_11105.
5) Butyryl-[acp] + Malonyl-[acyl-carrier protein] <=> 3-Oxohexanoyl-[acp]. Butyryl-[acp] + Malonyl-[acyl-carrier protein] <=> 3-Oxohexanoyl-[acp] + CO2 + Acyl-carrier protein (R04952, EC 2.3.1.179, 2.3.1.41). Catalysed by 3-oxoacyl-[acyl-carrier-protein] synthase I: AM608_07165, AM608_07770; 3-oxoacyl-[acyl-carrier-protein] synthase II: AM608_07150, AM608_10245.
6) 3-Oxohexanoyl-[acp] <=> (3R)-3-Hydroxyhexanoyl-[acyl-carrier protein]. (3R)-3-Hydroxyhexanoyl-[acyl-carrier protein] + NADP+ <=> 3-Oxohexanoyl-[acp] + NADPH + H+ (R04953, EC 1.1.1.100). Catalysed by 3-oxoacyl-[acyl-carrier protein] reductase: AM608_08140, AM608_11150.
7) (3R)-3-Hydroxyhexanoyl-[acyl-carrier protein] <=> trans-Hex-2-enoyl-[acp]. (3R)-3-Hydroxyhexanoyl-[acyl-carrier protein] <=> trans-Hex-2-enoyl-[acp] + H2O (R04954, EC 4.2.1.59). Catalysed by 3-hydroxyacyl-[acyl-carrier-protein] dehydratase: AM608_01305, AM608_06010, AM608_06015; UDP-3-O-[3-hydroxymyristoyl] N-acetylglucosamine deacetylase / 3-hydroxyacyl-[acyl-carrier-protein] dehydratase: AM608_01260.
8) trans-Hex-2-enoyl-[acp] <=> Hexanoyl-[acp]. Hexanoyl-[acp] + NAD+ <=> trans-Hex-2-enoyl-[acp] + NADH + H+ (R04955, EC 1.3.1.9). Catalysed by enoyl-[acyl-carrier protein] reductase I: AM608_11105; enoyl-[acyl-carrier protein] reductase II: AM608_04070. Alternatively: Hexanoyl-[acp] + NADP+ <=> trans-Hex-2-enoyl-[acp] + NADPH + H+ (R04956, EC 1.3.1.10). Catalysed by enoyl-[acyl-carrier protein] reductase I: AM608_11105.
9) Hexanoyl-[acp] + Malonyl-[acyl-carrier protein] <=> 3-Oxooctanoyl-[acp]. Hexanoyl-[acp] + Malonyl-[acyl-carrier protein] <=> 3-Oxooctanoyl-[acp] + CO2 + Acyl-carrier protein (R04957, EC 2.3.1.179, 2.3.1.41). Catalysed by 3-oxoacyl-[acyl-carrier-protein] synthase I: AM608_07165, AM608_07770; 3-oxoacyl-[acyl-carrier-protein] synthase II: AM608_07150, AM608_10245.
10) 3-Oxooctanoyl-[acp] <=> (3R)-3-Hydroxyoctanoyl-[acyl-carrier protein]. (3R)-3-Hydroxyoctanoyl-[acyl-carrier protein] + NADP+ <=> 3-Oxooctanoyl-[acp] + NADPH + H+ (R04536, EC 1.1.1.100). Catalysed by 3-oxoacyl-[acyl-carrier protein] reductase: AM608_08140, AM608_11150.
11) (3R)-3-Hydroxyoctanoyl-[acyl-carrier protein] <=> trans-Oct-2-enoyl-[acp]. (3R)-3-Hydroxyoctanoyl-[acyl-carrier protein] <=> trans-Oct-2-enoyl-[acp] + H2O (R04537, EC 4.2.1.59). Catalysed by 3-hydroxyacyl-[acyl-carrier-protein] dehydratase: AM608_01305, AM608_06010, AM608_06015; UDP-3-O-[3-hydroxymyristoyl] N-acetylglucosamine deacetylase / 3-hydroxyacyl-[acyl-carrier-protein] dehydratase: AM608_01260.
12) trans-Oct-2-enoyl-[acp] <=> Octanoyl-[acp]. Octanoyl-[acp] + NAD+ <=> trans-Oct-2-enoyl-[acp] + NADH + H+ (R04958, EC 1.3.1.9). Catalysed by enoyl-[acyl-carrier protein] reductase I: AM608_11105; enoyl-[acyl-carrier protein] reductase II: AM608_04070. Alternatively: Octanoyl-[acp] + NADP+ <=> trans-Oct-2-enoyl-[acp] + NADPH + H+ (R04959, EC 1.3.1.10). Catalysed by enoyl-[acyl-carrier protein] reductase I: AM608_11105.
13) Octanoyl-[acp] + Malonyl-[acyl-carrier protein] <=> 3-Oxodecanoyl-[acp]. Octanoyl-[acp] + Malonyl-[acyl-carrier protein] <=> 3-Oxodecanoyl-[acp] + CO2 + Acyl-carrier protein (R04960, EC 2.3.1.179, 2.3.1.41). Catalysed by 3-oxoacyl-[acyl-carrier-protein] synthase I: AM608_07165, AM608_07770; 3-oxoacyl-[acyl-carrier-protein] synthase II: AM608_07150, AM608_10245.
14) 3-Oxodecanoyl-[acp] <=> (3R)-3-Hydroxydecanoyl-[acyl-carrier protein]. (3R)-3-Hydroxydecanoyl-[acyl-carrier protein] + NADP+ <=> 3-Oxodecanoyl-[acp] + NADPH (R04534, EC 1.1.1.100). Catalysed by 3-oxoacyl-[acyl-carrier protein] reductase: AM608_08140, AM608_11150.
15) (3R)-3-Hydroxydecanoyl-[acyl-carrier protein] <=> trans-Dec-2-enoyl-[acp]. (3R)-3-Hydroxydecanoyl-[acyl-carrier protein] <=> trans-Dec-2-enoyl-[acp] + H2O (R04535, EC 4.2.1.59). Catalysed by 3-hydroxyacyl-[acyl-carrier-protein] dehydratase: AM608_01305, AM608_06010, AM608_06015; UDP-3-O-[3-hydroxymyristoyl] N-acetylglucosamine deacetylase / 3-hydroxyacyl-[acyl-carrier-protein] dehydratase: AM608_01260.
16) trans-Dec-2-enoyl-[acp] <=> Decanoyl-[acp]. Decanoyl-[acp] + NAD+ <=> trans-Dec-2-enoyl-[acp] + NADH + H+ (R04961, EC 1.3.1.9). Catalysed by enoyl-[acyl-carrier protein] reductase I: AM608_11105; enoyl-[acyl-carrier protein] reductase II: AM608_04070. Alternatively: Decanoyl-[acp] + NADP+ <=> trans-Dec-2-enoyl-[acp] + NADPH + H+ (R04962, EC 1.3.1.10). Catalysed by enoyl-[acyl-carrier protein] reductase I: AM608_11105.
17) Decanoyl-[acp] + Malonyl-[acyl-carrier protein] <=> 3-Oxododecanoyl-[acp]. Decanoyl-[acp] + Malonyl-[acyl-carrier protein] <=> 3-Oxododecanoyl-[acp] + CO2 + Acyl-carrier protein (R04963, EC 2.3.1.179, 2.3.1.41). Catalysed by 3-oxoacyl-[acyl-carrier-protein] synthase I: AM608_07165, AM608_07770; 3-oxoacyl-[acyl-carrier-protein] synthase II: AM608_07150, AM608_10245.
18) 3-Oxododecanoyl-[acp] <=> (3R)-3-Hydroxydodecanoyl-[acyl-carrier protein]. (3R)-3-Hydroxydodecanoyl-[acyl-carrier protein] + NADP+ <=> 3-Oxododecanoyl-[acp] + NADPH + H+ (R04964, EC 1.1.1.100). Catalysed by 3-oxoacyl-[acyl-carrier protein] reductase: AM608_08140, AM608_11150.
19) (3R)-3-Hydroxydodecanoyl-[acyl-carrier protein] <=> trans-Dodec-2-enoyl-[acp]. (3R)-3-Hydroxydodecanoyl-[acyl-carrier protein] <=> trans-Dodec-2-enoyl-[acp] + H2O (R04965, EC 4.2.1.59). Catalysed by 3-hydroxyacyl-[acyl-carrier-protein] dehydratase: AM608_01305, AM608_06010, AM608_06015; UDP-3-O-[3-hydroxymyristoyl] N-acetylglucosamine deacetylase / 3-hydroxyacyl-[acyl-carrier-protein] dehydratase: AM608_01260.
20) trans-Dodec-2-enoyl-[acp] <=> Dodecanoyl-[acyl-carrier protein]. Dodecanoyl-[acyl-carrier protein] + NAD+ <=> trans-Dodec-2-enoyl-[acp] + NADH + H+ (R04724, EC 1.3.1.9). Catalysed by enoyl-[acyl-carrier protein] reductase I: AM608_11105; enoyl-[acyl-carrier protein] reductase II: AM608_04070. Alternatively: Dodecanoyl-[acyl-carrier protein] + NADP+ <=> trans-Dodec-2-enoyl-[acp] + NADPH + H+ (R04725, EC 1.3.1.10). Catalysed by enoyl-[acyl-carrier protein] reductase I: AM608_11105.
21) Dodecanoyl-[acyl-carrier protein] + Malonyl-[acyl-carrier protein] <=> 3-Oxotetradecanoyl-[acp]. Dodecanoyl-[acyl-carrier protein] + Malonyl-[acyl-carrier protein] <=> 3-Oxotetradecanoyl-[acp] + CO2 + Acyl-carrier protein (R04726, EC 2.3.1.179, 2.3.1.41). Catalysed by 3-oxoacyl-[acyl-carrier-protein] synthase I: AM608_07165, AM608_07770; 3-oxoacyl-[acyl-carrier-protein] synthase II: AM608_07150, AM608_10245.
22) 3-Oxotetradecanoyl-[acp] <=> (3R)-3-Hydroxytetradecanoyl-[acyl-carrier protein]. (3R)-3-Hydroxytetradecanoyl-[acyl-carrier protein] + NADP+ <=> 3-Oxotetradecanoyl-[acp] + NADPH + H+ (R04566, EC 1.1.1.100). Catalysed by 3-oxoacyl-[acyl-carrier protein] reductase: AM608_08140, AM608_11150.
23) (3R)-3-Hydroxytetradecanoyl-[acyl-carrier protein] <=> trans-Tetradec-2-enoyl-[acp]. (3R)-3-Hydroxytetradecanoyl-[acyl-carrier protein] <=> trans-Tetradec-2-enoyl-[acp] + H2O (R04568, EC 4.2.1.59). Catalysed by 3-hydroxyacyl-[acyl-carrier-protein] dehydratase: AM608_01305, AM608_06010, AM608_06015; UDP-3-O-[3-hydroxymyristoyl] N-acetylglucosamine deacetylase / 3-hydroxyacyl-[acyl-carrier-protein] dehydratase: AM608_01260.
24) trans-Tetradec-2-enoyl-[acp] <=> Tetradecanoyl-[acp]. Tetradecanoyl-[acp] + NAD+ <=> trans-Tetradec-2-enoyl-[acp] + NADH + H+ (R04966, EC 1.3.1.9). Catalysed by enoyl-[acyl-carrier protein] reductase I: AM608_11105; enoyl-[acyl-carrier protein] reductase II: AM608_04070. Alternatively: Tetradecanoyl-[acp] + NADP+ <=> trans-Tetradec-2-enoyl-[acp] + NADPH + H+ (R04967, EC 1.3.1.10). Catalysed by enoyl-[acyl-carrier protein] reductase I: AM608_11105.
25) Tetradecanoyl-[acp] + Malonyl-[acyl-carrier protein] <=> 3-Oxohexadecanoyl-[acp]. Tetradecanoyl-[acp] + Malonyl-[acyl-carrier protein] <=> 3-Oxohexadecanoyl-[acp] + CO2 + Acyl-carrier protein (R04968, EC 2.3.1.179, 2.3.1.41). Catalysed by 3-oxoacyl-[acyl-carrier-protein] synthase I: AM608_07165, AM608_07770; 3-oxoacyl-[acyl-carrier-protein] synthase II: AM608_07150, AM608_10245.
26) 3-Oxohexadecanoyl-[acp] <=> (3R)-3-Hydroxypalmitoyl-[acyl-carrier protein]. (3R)-3-Hydroxypalmitoyl-[acyl-carrier protein] + NADP+ <=> 3-Oxohexadecanoyl-[acp] + NADPH + H+ (R04543, EC 1.1.1.100). Catalysed by 3-oxoacyl-[acyl-carrier protein] reductase: AM608_08140, AM608_11150.
27) (3R)-3-Hydroxypalmitoyl-[acyl-carrier protein] <=> trans-Hexadec-2-enoyl-[acp]. (3R)-3-Hydroxypalmitoyl-[acyl-carrier protein] <=> trans-Hexadec-2-enoyl-[acp] + H2O (R04544, EC 4.2.1.59). Catalysed by 3-hydroxyacyl-[acyl-carrier-protein] dehydratase: AM608_01305, AM608_06010, AM608_06015; UDP-3-O-[3-hydroxymyristoyl] N-acetylglucosamine deacetylase / 3-hydroxyacyl-[acyl-carrier-protein] dehydratase: AM608_01260.
28) trans-Hexadec-2-enoyl-[acp] <=> Hexadecanoyl-[acp]. Hexadecanoyl-[acp] + NAD+ <=> trans-Hexadec-2-enoyl-[acp] + NADH + H+ (R04969, EC 1.3.1.9). Catalysed by enoyl-[acyl-carrier protein] reductase I: AM608_11105; enoyl-[acyl-carrier protein] reductase II: AM608_04070. Alternatively: Hexadecanoyl-[acp] + NADP+ <=> trans-Hexadec-2-enoyl-[acp] + NADPH + H+ (R04970, EC 1.3.1.10). Catalysed by enoyl-[acyl-carrier protein] reductase I: AM608_11105.

[De novo purine biosynthesis, PRPP + glutamine => IMP (module M00048, complete in this genome)]
1) 5-Phospho-alpha-D-ribose 1-diphosphate + L-Glutamine <=> 5-Phosphoribosylamine. 5-Phosphoribosylamine + Diphosphate + L-Glutamate <=> L-Glutamine + 5-Phospho-alpha-D-ribose 1-diphosphate + H2O (R01072, EC 2.4.2.14). Catalysed by amidophosphoribosyltransferase: AM608_06695.
2) 5-Phosphoribosylamine <=> 5'-Phosphoribosylglycinamide. ATP + 5-Phosphoribosylamine + Glycine <=> ADP + Orthophosphate + 5'-Phosphoribosylglycinamide (R04144, EC 6.3.4.13). Catalysed by phosphoribosylamine---glycine ligase: AM608_07845.
3) 5'-Phosphoribosylglycinamide <=> 5'-Phosphoribosyl-N-formylglycinamide. 10-Formyltetrahydrofolate + 5'-Phosphoribosylglycinamide <=> Tetrahydrofolate + 5'-Phosphoribosyl-N-formylglycinamide (R04325, EC 2.1.2.2). Catalysed by phosphoribosylglycinamide formyltransferase 1: AM608_07255.
4) 5'-Phosphoribosyl-N-formylglycinamide <=> 2-(Formamido)-N1-(5'-phosphoribosyl)acetamidine. ATP + 5'-Phosphoribosyl-N-formylglycinamide + L-Glutamine + H2O <=> ADP + Orthophosphate + 2-(Formamido)-N1-(5'-phosphoribosyl)acetamidine + L-Glutamate (R04463, EC 6.3.5.3). Catalysed by phosphoribosylformylglycinamidine synthase: AM608_10000.
5) 2-(Formamido)-N1-(5'-phosphoribosyl)acetamidine <=> Aminoimidazole ribotide. ATP + 2-(Formamido)-N1-(5'-phosphoribosyl)acetamidine <=> ADP + Orthophosphate + Aminoimidazole ribotide (R04208, EC 6.3.3.1). Catalysed by phosphoribosylformylglycinamidine cyclo-ligase: AM608_00315.
6) Aminoimidazole ribotide <=> 5-Carboxyamino-1-(5-phospho-D-ribosyl)imidazole. ATP + Aminoimidazole ribotide + HCO3- <=> ADP + Orthophosphate + 5-Carboxyamino-1-(5-phospho-D-ribosyl)imidazole (R07404, EC 6.3.4.18). Catalysed by 5-(carboxyamino)imidazole ribonucleotide synthase: AM608_06100.
7) 5-Carboxyamino-1-(5-phospho-D-ribosyl)imidazole <=> 1-(5-Phospho-D-ribosyl)-5-amino-4-imidazolecarboxylate (R07405, EC 5.4.99.18). Catalysed by 5-(carboxyamino)imidazole ribonucleotide mutase: AM608_01785.
8) 1-(5-Phospho-D-ribosyl)-5-amino-4-imidazolecarboxylate <=> 1-(5'-Phosphoribosyl)-5-amino-4-(N-succinocarboxamide)-imidazole. ATP + 1-(5-Phospho-D-ribosyl)-5-amino-4-imidazolecarboxylate + L-Aspartate <=> ADP + Orthophosphate + 1-(5'-Phosphoribosyl)-5-amino-4-(N-succinocarboxamide)-imidazole (R04591, EC 6.3.2.6). Catalysed by phosphoribosylaminoimidazole-succinocarboxamide synthase: AM608_00025.
9) 1-(5'-Phosphoribosyl)-5-amino-4-(N-succinocarboxamide)-imidazole <=> 1-(5'-Phosphoribosyl)-5-amino-4-imidazolecarboxamide. 1-(5'-Phosphoribosyl)-5-amino-4-(N-succinocarboxamide)-imidazole <=> Fumarate + 1-(5'-Phosphoribosyl)-5-amino-4-imidazolecarboxamide (R04559, EC 4.3.2.2). Catalysed by adenylosuccinate lyase: AM608_09070.
10) 1-(5'-Phosphoribosyl)-5-amino-4-imidazolecarboxamide <=> 1-(5'-Phosphoribosyl)-5-formamido-4-imidazolecarboxamide. 10-Formyltetrahydrofolate + 1-(5'-Phosphoribosyl)-5-amino-4-imidazolecarboxamide <=> Tetrahydrofolate + 1-(5'-Phosphoribosyl)-5-formamido-4-imidazolecarboxamide (R04560, EC 2.1.2.3). Catalysed by phosphoribosylaminoimidazolecarboxamide formyltransferase / IMP cyclohydrolase: AM608_00165.
11) 1-(5'-Phosphoribosyl)-5-formamido-4-imidazolecarboxamide <=> IMP. IMP + H2O <=> 1-(5'-Phosphoribosyl)-5-formamido-4-imidazolecarboxamide (R01127, EC 3.5.4.10). Catalysed by phosphoribosylaminoimidazolecarboxamide formyltransferase / IMP cyclohydrolase: AM608_00165.

[Heme biosynthesis, plants and bacteria, glutamate => heme (module M00121, complete in this genome)]
1) L-Glutamate <=> L-Glutamyl-tRNA(Glu). tRNA(Glu) + L-Glutamate + ATP <=> L-Glutamyl-tRNA(Glu) + Diphosphate + AMP (R05578, EC 6.1.1.17). Catalysed by glutamyl-tRNA synthetase: AM608_02665.
2) L-Glutamyl-tRNA(Glu) <=> (S)-4-Amino-5-oxopentanoate. L-Glutamyl-tRNA(Glu) + NADPH + H+ <=> (S)-4-Amino-5-oxopentanoate + tRNA(Glu) + NADP+ (R04109, EC 1.2.1.70). Catalysed by glutamyl-tRNA reductase: AM608_10920.
3) (S)-4-Amino-5-oxopentanoate <=> 5-Aminolevulinate. 5-Aminolevulinate <=> (S)-4-Amino-5-oxopentanoate (R02272, EC 5.4.3.8). Catalysed by glutamate-1-semialdehyde 2,1-aminomutase: AM608_07930.
4) 5-Aminolevulinate <=> Porphobilinogen. 2 5-Aminolevulinate <=> Porphobilinogen + 2 H2O (R00036, EC 4.2.1.24). Catalysed by porphobilinogen synthase: AM608_09980.
5) Porphobilinogen <=> Hydroxymethylbilane. 4 Porphobilinogen + H2O <=> Hydroxymethylbilane + 4 Ammonia (R00084, EC 2.5.1.61). Catalysed by hydroxymethylbilane synthase: AM608_10930.
6) Hydroxymethylbilane <=> Uroporphyrinogen III. Hydroxymethylbilane <=> Uroporphyrinogen III + H2O (R03165, EC 4.2.1.75). Catalysed by uroporphyrinogen-III synthase: AM608_06605, AM608_11020.
7) Uroporphyrinogen III <=> Coproporphyrinogen III. Uroporphyrinogen III <=> Coproporphyrinogen III + 4 CO2 (R03197, EC 4.1.1.37). Catalysed by uroporphyrinogen decarboxylase: hemE (AM608_04085).
8) Coproporphyrinogen III <=> Protoporphyrinogen IX. Coproporphyrinogen III + 2 S-Adenosyl-L-methionine <=> Protoporphyrinogen IX + 2 CO2 + 2 L-Methionine + 2 5'-Deoxyadenosine (R06895, EC 1.3.98.3). Catalysed by oxygen-independent coproporphyrinogen III oxidase: AM608_02300.
9) Protoporphyrinogen IX <=> Protoporphyrin. Protoporphyrinogen IX + 3 Acceptor <=> Protoporphyrin + 3 Reduced acceptor (R12605, EC 1.3.99.-). Catalysed by protoporphyrinogen IX oxidase: AM608_10305.
10) Protoporphyrin <=> Heme. Protoporphyrin + Fe2+ <=> Heme + 2 H+ (R00310, EC 4.98.1.1). Catalysed by protoporphyrin/coproporphyrin ferrochelatase: AM608_10310.

[Gluconeogenesis, oxaloacetate => fructose-6P (module M00003, complete in this genome)]
1) Oxaloacetate <=> Phosphoenolpyruvate. ATP + Oxaloacetate <=> ADP + Phosphoenolpyruvate + CO2 (R00341, EC 4.1.1.49). Catalysed by phosphoenolpyruvate carboxykinase (ATP): AM608_02275.
2) Phosphoenolpyruvate <=> 2-Phospho-D-glycerate. 2-Phospho-D-glycerate <=> Phosphoenolpyruvate + H2O (R00658, EC 4.2.1.11). Catalysed by enolase 1/2/3: eno (AM608_04955).
3) 2-Phospho-D-glycerate <=> 3-Phospho-D-glycerate (R01518, EC 5.4.2.11). Catalysed by 2,3-bisphosphoglycerate-dependent phosphoglycerate mutase: gpmA (AM608_03090).
4) 3-Phospho-D-glycerate <=> 3-Phospho-D-glyceroyl phosphate. ATP + 3-Phospho-D-glycerate <=> ADP + 3-Phospho-D-glyceroyl phosphate (R01512, EC 2.7.2.3). Catalysed by phosphoglycerate kinase: pgk (AM608_10265).
5) 3-Phospho-D-glyceroyl phosphate <=> D-Glyceraldehyde 3-phosphate. D-Glyceraldehyde 3-phosphate + Orthophosphate + NAD+ <=> 3-Phospho-D-glyceroyl phosphate + NADH + H+ (R01061, EC 1.2.1.12). Catalysed by glyceraldehyde 3-phosphate dehydrogenase (phosphorylating): AM608_00520.
6) D-Glyceraldehyde 3-phosphate <=> Glycerone phosphate (R01015, EC 5.3.1.1). Catalysed by triosephosphate isomerase (TIM): AM608_04080.
7) Glycerone phosphate + D-Glyceraldehyde 3-phosphate <=> D-Fructose 1,6-bisphosphate. D-Fructose 1,6-bisphosphate <=> Glycerone phosphate + D-Glyceraldehyde 3-phosphate (R01068, EC 4.1.2.13). Catalysed by fructose-bisphosphate aldolase, class I: AM608_08305; fructose-bisphosphate aldolase, class II: AM608_04130.
8) D-Fructose 1,6-bisphosphate <=> D-Fructose 6-phosphate. D-Fructose 1,6-bisphosphate + H2O <=> D-Fructose 6-phosphate + Orthophosphate (R00762, EC 3.1.3.11). Catalysed by fructose-1,6-bisphosphatase I: AM608_09580.

[Citrate cycle, second carbon oxidation, 2-oxoglutarate => oxaloacetate (module M00011, complete in this genome)]
1) 2-Oxoglutarate + Enzyme N6-(lipoyl)lysine => [Dihydrolipoyllysine-residue succinyltransferase] S-succinyldihydrolipoyllysine. 2-Oxoglutarate + Thiamin diphosphate <=> 3-Carboxy-1-hydroxypropyl-ThPP + CO2 (R00621, EC 1.2.4.2). Catalysed by 2-oxoglutarate dehydrogenase E1 component: AM608_01165. Then: 3-Carboxy-1-hydroxypropyl-ThPP + Enzyme N6-(lipoyl)lysine <=> [Dihydrolipoyllysine-residue succinyltransferase] S-succinyldihydrolipoyllysine + Thiamin diphosphate (R03316, EC 1.2.4.2). Catalysed by 2-oxoglutarate dehydrogenase E1 component: AM608_01165. Alternatively: 2-Oxoglutarate + Enzyme N6-(lipoyl)lysine <=> [Dihydrolipoyllysine-residue succinyltransferase] S-succinyldihydrolipoyllysine + CO2 (R01700, EC 1.2.4.2). Catalysed by 2-oxoglutarate dehydrogenase E1 component: AM608_01165.
2) [Dihydrolipoyllysine-residue succinyltransferase] S-succinyldihydrolipoyllysine => Succinyl-CoA + Enzyme N6-(dihydrolipoyl)lysine. Succinyl-CoA + Enzyme N6-(dihydrolipoyl)lysine <=> CoA + [Dihydrolipoyllysine-residue succinyltransferase] S-succinyldihydrolipoyllysine (R02570, EC 2.3.1.61). Catalysed by 2-oxoglutarate dehydrogenase E2 component (dihydrolipoamide succinyltransferase): AM608_01180, AM608_03595.
3) Enzyme N6-(dihydrolipoyl)lysine <=> Enzyme N6-(lipoyl)lysine. Enzyme N6-(dihydrolipoyl)lysine + NAD+ <=> Enzyme N6-(lipoyl)lysine + NADH + H+ (R07618, EC 1.8.1.4). Catalysed by dihydrolipoyl dehydrogenase: AM608_03275, AM608_03405.
4) Succinyl-CoA <=> Succinate. ATP + Succinate + CoA <=> ADP + Orthophosphate + Succinyl-CoA (R00405, EC 6.2.1.5). Catalysed by succinyl-CoA synthetase alpha subunit: AM608_03885; succinyl-CoA synthetase beta subunit: sucC (AM608_01125).
5) Succinate <=> Fumarate. Quinone + Succinate <=> Hydroquinone + Fumarate (R02164, EC 1.3.5.1). Catalysed by succinate dehydrogenase flavoprotein subunit: sdhA (AM608_04765); succinate dehydrogenase iron-sulfur subunit: AM608_04760; succinate dehydrogenase cytochrome b subunit: AM608_04770.
6) Fumarate <=> (S)-Malate. (S)-Malate <=> Fumarate + H2O (R01082, EC 4.2.1.2). Catalysed by fumarate hydratase, class II: fumC (AM608_02805).
7) (S)-Malate <=> Oxaloacetate. (S)-Malate + NAD+ <=> Oxaloacetate + NADH + H+ (R00342, EC 1.1.1.37). Catalysed by malate dehydrogenase: AM608_00930.

[Pentose phosphate pathway, non-oxidative phase, fructose-6P => ribose-5P (module M00007, complete in this genome)]
1) D-Fructose 6-phosphate + D-Glyceraldehyde 3-phosphate <=> D-Erythrose 4-phosphate + D-Xylulose 5-phosphate (R01067, EC 2.2.1.1). Catalysed by transketolase: AM608_00280, AM608_02620.
2) D-Erythrose 4-phosphate + D-Fructose 6-phosphate <=> Sedoheptulose 7-phosphate + D-Glyceraldehyde 3-phosphate. Sedoheptulose 7-phosphate + D-Glyceraldehyde 3-phosphate <=> D-Erythrose 4-phosphate + D-Fructose 6-phosphate (R08575, EC 2.2.1.2). Catalysed by transaldolase: AM608_06190.
3) Sedoheptulose 7-phosphate + D-Glyceraldehyde 3-phosphate <=> D-Ribose 5-phosphate + D-Xylulose 5-phosphate (R01641, EC 2.2.1.1). Catalysed by transketolase: AM608_00280, AM608_02620.
4) D-Xylulose 5-phosphate <=> D-Ribulose 5-phosphate. D-Ribulose 5-phosphate <=> D-Xylulose 5-phosphate (R01529, EC 5.1.3.1). Catalysed by ribulose-phosphate 3-epimerase: AM608_05205.
5) D-Ribulose 5-phosphate <=> D-Ribose 5-phosphate. D-Ribose 5-phosphate <=> D-Ribulose 5-phosphate (R01056, EC 5.3.1.6). Catalysed by ribose 5-phosphate isomerase B: AM608_07480.

[Coenzyme A biosynthesis, pantothenate => CoA (module M00120, complete in this genome)]
1) Pantothenate <=> D-4'-Phosphopantothenate. ATP + Pantothenate <=> ADP + D-4'-Phosphopantothenate (R03018, EC 2.7.1.33). Catalysed by type III pantothenate kinase: AM608_06950.
2) D-4'-Phosphopantothenate <=> (R)-4'-Phosphopantothenoyl-L-cysteine. CTP + D-4'-Phosphopantothenate + L-Cysteine <=> CMP + Diphosphate + (R)-4'-Phosphopantothenoyl-L-cysteine (R04231, EC 6.3.2.5). Catalysed by phosphopantothenoylcysteine decarboxylase / phosphopantothenate---cysteine ligase: AM608_11135.
3) (R)-4'-Phosphopantothenoyl-L-cysteine <=> Pantetheine 4'-phosphate. (R)-4'-Phosphopantothenoyl-L-cysteine <=> Pantetheine 4'-phosphate + CO2 (R03269, EC 4.1.1.36). Catalysed by phosphopantothenoylcysteine decarboxylase / phosphopantothenate---cysteine ligase: AM608_11135.
4) Pantetheine 4'-phosphate <=> Dephospho-CoA. ATP + Pantetheine 4'-phosphate <=> Diphosphate + Dephospho-CoA (R03035, EC 2.7.7.3). Catalysed by pantetheine-phosphate adenylyltransferase: AM608_10485.
5) Dephospho-CoA <=> CoA. ATP + Dephospho-CoA <=> ADP + CoA (R00130, EC 2.7.1.24). Catalysed by dephospho-CoA kinase: AM608_10765.

[Biotin biosynthesis, pimeloyl-ACP/CoA => biotin (module M00123, complete in this genome)]
1) Pimeloyl-[acyl-carrier protein] <=> 8-Amino-7-oxononanoate. Pimeloyl-[acyl-carrier protein] + L-Alanine <=> 8-Amino-7-oxononanoate + Acyl-carrier protein + CO2 (R10124, EC 2.3.1.47). Catalysed by 8-amino-7-oxononanoate synthase: AM608_11075.
2) New starting compound: Pimeloyl-CoA <=> 8-Amino-7-oxononanoate. Pimeloyl-CoA + L-Alanine <=> 8-Amino-7-oxononanoate + CoA + CO2 (R03210, EC 2.3.1.47). Catalysed by 8-amino-7-oxononanoate synthase: AM608_11075.
3) 8-Amino-7-oxononanoate <=> 7,8-Diaminononanoate. S-Adenosyl-L-methionine + 8-Amino-7-oxononanoate <=> S-Adenosyl-4-methylthio-2-oxobutanoate + 7,8-Diaminononanoate (R03231, EC 2.6.1.62). Catalysed by adenosylmethionine---8-amino-7-oxononanoate aminotransferase: AM608_03300.
4) 7,8-Diaminononanoate <=> Dethiobiotin. ATP + 7,8-Diaminononanoate + CO2 <=> ADP + Orthophosphate + Dethiobiotin (R03182, EC 6.3.3.3). Catalysed by dethiobiotin synthetase: AM608_00935.
5) Dethiobiotin <=> Biotin. Dethiobiotin + Sulfur donor + 2 S-Adenosyl-L-methionine + 2 e- + 2 H+ <=> Biotin + 2 L-Methionine + 2 5'-Deoxyadenosine (R01078, EC 2.8.1.6). Catalysed by biotin synthase: AM608_10695.

[CMP-KDO biosynthesis, ribulose-5P => CMP-KDO (module M00063, complete in this genome)]
1) D-Ribulose 5-phosphate <=> D-Arabinose 5-phosphate. D-Arabinose 5-phosphate <=> D-Ribulose 5-phosphate (R01530, EC 5.3.1.13). Catalysed by arabinose-5-phosphate isomerase: AM608_00815.
2) D-Arabinose 5-phosphate <=> 3-Deoxy-D-manno-octulosonate 8-phosphate. 3-Deoxy-D-manno-octulosonate 8-phosphate + Orthophosphate <=> Phosphoenolpyruvate + D-Arabinose 5-phosphate + H2O (R03254, EC 2.5.1.55). Catalysed by 2-dehydro-3-deoxyphosphooctonate aldolase (KDO 8-P synthase): AM608_02820.
3) 3-Deoxy-D-manno-octulosonate 8-phosphate <=> 3-Deoxy-D-manno-octulosonate. 3-Deoxy-D-manno-octulosonate 8-phosphate + H2O <=> 3-Deoxy-D-manno-octulosonate + Orthophosphate (R03350, EC 3.1.3.45). Catalysed by 3-deoxy-D-manno-octulosonate 8-phosphate phosphatase (KDO 8-P phosphatase): AM608_00450.
4) 3-Deoxy-D-manno-octulosonate <=> CMP-3-deoxy-D-manno-octulosonate. CTP + 3-Deoxy-D-manno-octulosonate <=> Diphosphate + CMP-3-deoxy-D-manno-octulosonate (R03351, EC 2.7.7.38). Catalysed by 3-deoxy-manno-octulosonate cytidylyltransferase (CMP-KDO synthetase): AM608_03610.

[C1-unit interconversion, prokaryotes (module M00140, complete in this genome)]
1) Tetrahydrofolate <=> 5,10-Methylenetetrahydrofolate. 5,10-Methylenetetrahydrofolate + Glycine + H2O <=> Tetrahydrofolate + L-Serine (R00945, EC 2.1.2.1). Catalysed by glycine hydroxymethyltransferase: glyA (AM608_00485).
2) 5,10-Methylenetetrahydrofolate <=> 5,10-Methenyltetrahydrofolate. 5,10-Methylenetetrahydrofolate + NADP+ <=> 5,10-Methenyltetrahydrofolate + NADPH (R01220, EC 1.5.1.5). Catalysed by methylenetetrahydrofolate dehydrogenase (NADP+) / methenyltetrahydrofolate cyclohydrolase: AM608_01410.
3) 5,10-Methenyltetrahydrofolate <=> 10-Formyltetrahydrofolate. 5,10-Methenyltetrahydrofolate + H2O <=> 10-Formyltetrahydrofolate + H+ (R01655, EC 3.5.4.9). Catalysed by methylenetetrahydrofolate dehydrogenase (NADP+) / methenyltetrahydrofolate cyclohydrolase: AM608_01410.
4) 10-Formyltetrahydrofolate <=> Tetrahydrofolate. Tetrahydrofolate + Formate + ATP <=> ADP + Orthophosphate + 10-Formyltetrahydrofolate (R00943, EC 6.3.4.3). Catalysed by formate--tetrahydrofolate ligase: AM608_05775.

[Galactose degradation, Leloir pathway, galactose => alpha-D-glucose-1P (module M00632, complete in this genome)]
1) D-Galactose <=> alpha-D-Galactose (R10619, EC 5.1.3.3). Catalysed by aldose 1-epimerase: AM608_01745, AM608_11230.
2) alpha-D-Galactose <=> alpha-D-Galactose 1-phosphate. ATP + alpha-D-Galactose <=> ADP + alpha-D-Galactose 1-phosphate (R01092, EC 2.7.1.6). Catalysed by galactokinase: AM608_11235.
3) alpha-D-Galactose 1-phosphate + UDP-glucose <=> UDP-alpha-D-galactose + D-Glucose 1-phosphate. UDP-glucose + alpha-D-Galactose 1-phosphate <=> D-Glucose 1-phosphate + UDP-alpha-D-galactose (R00955, EC 2.7.7.12). Catalysed by UDPglucose--hexose-1-phosphate uridylyltransferase: AM608_11225.
4) UDP-alpha-D-galactose <=> UDP-glucose. UDP-glucose <=> UDP-alpha-D-galactose (R00291, EC 5.1.3.2). Catalysed by UDP-glucose 4-epimerase: AM608_07860, AM608_10230.

[dTDP-L-Rha biosynthesis, Glc-1P => dTDP-L-Rha (module M00793, complete in this genome)]
1) D-Glucose 1-phosphate <=> dTDP-glucose. dTTP + D-Glucose 1-phosphate <=> Diphosphate + dTDP-glucose (R02328, EC 2.7.7.24). Catalysed by glucose-1-phosphate thymidylyltransferase: AM608_03180.
2) dTDP-glucose <=> dTDP-4-oxo-6-deoxy-D-glucose. dTDP-glucose <=> dTDP-4-oxo-6-deoxy-D-glucose + H2O (R06513, EC 4.2.1.46). Catalysed by dTDP-glucose 4,6-dehydratase: AM608_04640.
3) dTDP-4-oxo-6-deoxy-D-glucose <=> dTDP-4-dehydro-beta-L-rhamnose (R06514, EC 5.1.3.13). Catalysed by dTDP-4-dehydrorhamnose 3,5-epimerase: AM608_09795.
4) dTDP-4-dehydro-beta-L-rhamnose <=> dTDP-L-rhamnose. dTDP-L-rhamnose + NADP+ <=> dTDP-4-dehydro-beta-L-rhamnose + NADPH + H+ (R02777, EC 1.1.1.133). Catalysed by dTDP-4-dehydrorhamnose reductase: AM608_08965.

[Lipoic acid biosynthesis, plants and bacteria, octanoyl-ACP => dihydrolipoyl-E2/H (module M00881, complete in this genome)]
1) Octanoyl-[acp] <=> [Lipoyl-carrier protein E2]-N6-octanoyl-L-lysine. Octanoyl-[acp] + Lipoyl-carrier protein E2 <=> [Lipoyl-carrier protein E2]-N6-octanoyl-L-lysine + Acyl-carrier protein (R12427, EC 2.3.1.181). Catalysed by lipoyl(octanoyl) transferase: AM608_00995.
2) [Lipoyl-carrier protein E2]-N6-octanoyl-L-lysine <=> Enzyme N6-(dihydrolipoyl)lysine. [Lipoyl-carrier protein E2]-N6-octanoyl-L-lysine + [Fe-S] cluster scaffold protein carrying a [4Fe-4S]2+ cluster + 2 S-Adenosyl-L-methionine + 2 Reduced [2Fe-2S] ferredoxin + 8 H+ <=> Enzyme N6-(dihydrolipoyl)lysine + [Fe-S] cluster scaffold protein + 2 Hydrogen sulfide + 4 Fe2+ + 2 L-Methionine + 2 5'-Deoxyadenosine + 2 Oxidized [2Fe-2S] ferredoxin (R12423, EC 2.8.1.8). Catalysed by lipoyl synthase: AM608_01375.
3) From the substrate of step 1: Octanoyl-[acp] <=> [Glycine cleavage system H]-N6-octanoyl-L-lysine. Octanoyl-[acp] + Glycine cleavage system H <=> [Glycine cleavage system H]-N6-octanoyl-L-lysine + Acyl-carrier protein (R12428, EC 2.3.1.181). Catalysed by lipoyl(octanoyl) transferase: AM608_00995.
4) [Glycine cleavage system H]-N6-octanoyl-L-lysine <=> Dihydrolipoylprotein. [Glycine cleavage system H]-N6-octanoyl-L-lysine + [Fe-S] cluster scaffold protein carrying a [4Fe-4S]2+ cluster + 2 S-Adenosyl-L-methionine + 2 Reduced [2Fe-2S] ferredoxin + 8 H+ <=> Dihydrolipoylprotein + [Fe-S] cluster scaffold protein + 2 Hydrogen sulfide + 4 Fe2+ + 2 L-Methionine + 2 5'-Deoxyadenosine + 2 Oxidized [2Fe-2S] ferredoxin (R12424, EC 2.8.1.8). Catalysed by lipoyl synthase: AM608_01375.

[C10-C20 isoprenoid biosynthesis, bacteria (module M00364, complete in this genome)]
1) Dimethylallyl diphosphate + Isopentenyl diphosphate <=> Geranyl diphosphate. Dimethylallyl diphosphate + Isopentenyl diphosphate <=> Diphosphate + Geranyl diphosphate (R01658, EC 2.5.1.1). Catalysed by geranylgeranyl diphosphate synthase, type II: AM608_01710.
2) Geranyl diphosphate + Isopentenyl diphosphate <=> trans,trans-Farnesyl diphosphate. Geranyl diphosphate + Isopentenyl diphosphate <=> Diphosphate + trans,trans-Farnesyl diphosphate (R02003, EC 2.5.1.10). Catalysed by geranylgeranyl diphosphate synthase, type II: AM608_01710.
3) trans,trans-Farnesyl diphosphate + Isopentenyl diphosphate <=> Geranylgeranyl diphosphate. trans,trans-Farnesyl diphosphate + Isopentenyl diphosphate <=> Diphosphate + Geranylgeranyl diphosphate (R02061, EC 2.5.1.29). Catalysed by geranylgeranyl diphosphate synthase, type II: AM608_01710.

[Phosphatidylethanolamine (PE) biosynthesis, PA => PS => PE (module M00093, complete in this genome)]
1) Phosphatidate <=> CDP-diacylglycerol. CTP + Phosphatidate <=> Diphosphate + CDP-diacylglycerol (R01799, EC 2.7.7.41). Catalysed by phosphatidate cytidylyltransferase: AM608_00295, AM608_00465.
2) CDP-diacylglycerol <=> Phosphatidylserine. CDP-diacylglycerol + L-Serine <=> CMP + Phosphatidylserine (R01800, EC 2.7.8.8). Catalysed by CDP-diacylglycerol---serine O-phosphatidyltransferase: AM608_03040.
3) Phosphatidylserine <=> Phosphatidylethanolamine. Phosphatidylserine <=> Phosphatidylethanolamine + CO2 (R02055, EC 4.1.1.65). Catalysed by phosphatidylserine decarboxylase: AM608_02485.

[GDP-Man biosynthesis, Fru-6P => GDP-Man (module M01000, complete in this genome)]
1) D-Fructose 6-phosphate <=> D-Mannose 6-phosphate. D-Mannose 6-phosphate <=> D-Fructose 6-phosphate (R00772, EC 5.3.1.8). Catalysed by mannose-6-phosphate isomerase: AM608_05815.
2) D-Mannose 6-phosphate <=> D-Mannose 1-phosphate (R01818, EC 5.4.2.8). Catalysed by phosphomannomutase: AM608_01185.
3) D-Mannose 1-phosphate <=> GDP-mannose. GTP + D-Mannose 1-phosphate <=> Diphosphate + GDP-mannose (R00885, EC 2.7.7.13). Catalysed by mannose-1-phosphate guanylyltransferase: AM608_01890.

[Cysteine biosynthesis, serine => cysteine (module M00021, complete in this genome)]
1) L-Serine <=> O-Acetyl-L-serine. L-Serine + Acetyl-CoA <=> O-Acetyl-L-serine + CoA (R00586, EC 2.3.1.30). Catalysed by serine O-acetyltransferase: AM608_01595.
2) O-Acetyl-L-serine + Hydrogen sulfide <=> L-Cysteine. O-Acetyl-L-serine + Hydrogen sulfide <=> L-Cysteine + Acetate (R00897, EC 2.5.1.47). Catalysed by cysteine synthase: AM608_01600.

[Phosphate acetyltransferase-acetate kinase pathway, acetyl-CoA => acetate (module M00579, complete in this genome)]
1) Acetyl-CoA <=> Acetyl phosphate. Acetyl-CoA + Orthophosphate <=> CoA + Acetyl phosphate (R00230, EC 2.3.1.8). Catalysed by phosphate acetyltransferase: AM608_01865.
2) Acetyl phosphate <=> Acetate. ATP + Acetate <=> ADP + Acetyl phosphate (R00315, EC 2.7.2.1). Catalysed by acetate kinase: AM608_01860.

[Proline degradation, proline => glutamate (module M00970, complete in this genome)]
1) L-Proline <=> (S)-1-Pyrroline-5-carboxylate. L-Proline + Quinone <=> (S)-1-Pyrroline-5-carboxylate + Hydroquinone (R01253, EC 1.5.5.2). Catalysed by proline dehydrogenase: AM608_03420.
2) (S)-1-Pyrroline-5-carboxylate <=> L-Glutamate 5-semialdehyde. L-Glutamate 5-semialdehyde <=> (S)-1-Pyrroline-5-carboxylate + H2O (R03314). Non-enzymatic.
3) L-Glutamate 5-semialdehyde <=> L-Glutamate. L-Glutamate 5-semialdehyde + NADP+ + H2O <=> L-Glutamate + NADPH + H+ (R13148, EC 1.2.1.88). Catalysed by 1-pyrroline-5-carboxylate dehydrogenase: AM608_00245.

[Tetrahydrofolate biosynthesis, GTP => THF (module M00126, partly present)]
1) GTP <=> Formamidopyrimidine nucleoside triphosphate. GTP + H2O <=> Formamidopyrimidine nucleoside triphosphate (R00428, EC 3.5.4.16). Catalysed by GTP cyclohydrolase IA: AM608_03855.
2) Formamidopyrimidine nucleoside triphosphate <=> 2,5-Diaminopyrimidine nucleoside triphosphate. Formamidopyrimidine nucleoside triphosphate + H2O <=> 2,5-Diaminopyrimidine nucleoside triphosphate + Formate (R05046, EC 3.5.4.16). Catalysed by GTP cyclohydrolase IA: AM608_03855.
3) 2,5-Diaminopyrimidine nucleoside triphosphate <=> 2,5-Diamino-6-(5'-triphosphoryl-3',4'-trihydroxy-2'-oxopentyl)-amino-4-oxopyrimidine (R05048, EC 3.5.4.16). Catalysed by GTP cyclohydrolase IA: AM608_03855.
4) 2,5-Diamino-6-(5'-triphosphoryl-3',4'-trihydroxy-2'-oxopentyl)-amino-4-oxopyrimidine <=> 7,8-Dihydroneopterin 3'-triphosphate. 7,8-Dihydroneopterin 3'-triphosphate + H2O <=> 2,5-Diamino-6-(5'-triphosphoryl-3',4'-trihydroxy-2'-oxopentyl)-amino-4-oxopyrimidine (R04639, EC 3.5.4.16). Catalysed by GTP cyclohydrolase IA: AM608_03855.
5) 7,8-Dihydroneopterin 3'-triphosphate <=> Dihydroneopterin phosphate. Reaction R04638. No gene is listed for this step.
6) Dihydroneopterin phosphate <=> 7,8-Dihydroneopterin. Reaction R04621. No gene is listed for this step.
* Alternative to steps 5-6: 7,8-Dihydroneopterin 3'-triphosphate <=> 7,8-Dihydroneopterin. 7,8-Dihydroneopterin 3'-triphosphate + 3 H2O <=> 7,8-Dihydroneopterin + 3 Orthophosphate (R04620, EC 3.1.3.1). Catalysed by alkaline phosphatase: AM608_05530.
